One subsystem of Model Exported from COBRA Toolbox (pkocabas80/iPichia2), a genome-scale metabolic model of Komagataella phaffii GS115: 17 reactions and 14 genes.

1. cystathione b-lyase, peroxisomal, EC 4.4.1.8
   H2O + l-cystathionine → ammonium + pyruvate + l-homocysteine  (peroxisome)
   Genes: PAS_chr2-1_0358

2. 5'-methylthioadenosine phosphorylase, EC 2.4.2.28
   phosphate + 5-methylthioadenosine → adenine + 5-methylthio-5-deoxy-d-ribose 1-phosphate  (cytosol)

3. 5-methylthioribose-1-phosphate isomerase, EC 5.3.1.23
   5-methylthio-5-deoxy-d-ribose 1-phosphate ⇌ 5-methylthio-5-deoxy-d-ribulose 1-phosphate  (cytosol)
   Genes: PAS_chr1-4_0545

4. 5-Methylthio-5-deoxy-D-ribulose 1-phosphate dehydratase, EC 4.2.1.109
   5-methylthio-5-deoxy-d-ribulose 1-phosphate → H2O + 2,3-diketo-5-methylthio-1-phosphopentane  (cytosol)
   Genes: PAS_chr4_0280

5. homoserine O-trans-acetylase, EC 2.3.1.31
   acetyl-coa + l-homoserine → CoA + o-acetyl-l-homoserine  (cytosol)
   Genes: PAS_chr4_0865

6. O-acetylhomoserine (thiol)-lyase, EC 2.5.1.49
   o-acetyl-l-homoserine + methanethiol → h+ + l-methionine + acetate  (cytosol)
   Genes: PAS_chr4_0330

7. methionine adenosyltransferase, EC 2.5.1.6
   H2O + ATP + l-methionine → diphosphate + phosphate + s-adenosyl-l-methionine  (cytosol)
   Genes: PAS_chr3_0876

8. adenosylmethionine decarboxylase, EC 4.1.1.50
   h+ + s-adenosyl-l-methionine → CO2 + s-adenosylmethioninamine  (cytosol)
   Genes: PAS_chr2-1_0202

9. diphthine synthase, EC 2.1.1.98
   s-adenosyl-l-methionine + 2-(3-carboxy-3-aminopropyl)-l-histidine → h+ + s-adenosyl-l-homocysteine + 2-[3-carboxy-3-(methylammonio)propyl]-l-histidine  (cytosol)

10. adenosylhomocysteinase, EC 3.3.1.1
   H2O + s-adenosyl-l-homocysteine → adenosine + l-homocysteine  (cytosol)
   Genes: PAS_chr3_0890

11. 5-methyltetrahydropteroyltriglutamate-homocysteine S-methyltransferase, EC 2.1.1.14
   l-homocysteine + 5-methyltetrahydropteroyltri-l-glutamate → l-methionine + tetrahydropteroyltri-l-glutamate  (cytosol)
   Genes: PAS_chr2-1_0160

12. methionine synthase, EC 2.1.1.13
   l-homocysteine + 5-methyltetrahydrofolate → l-methionine + tetrahydrofolate  (cytosol)
   Genes: PAS_chr2-1_0160

13. Cystathionine gamma-synthase
   l-cysteine + o-acetyl-l-homoserine → h+ + acetate + l-cystathionine  (cytosol)
   Genes: PAS_chr2-1_0752

14. cystathionine g-lyase, EC 4.4.1.1
   H2O + l-cystathionine → ammonium + l-cysteine + 2-oxobutanoate  (cytosol)
   Genes: PAS_chr1-4_0489

15. O-succinylhomoserine lyase (L-cysteine), EC 2.5.1.48
   l-cysteine + o-succinyl-l-homoserine → h+ + succinate + l-cystathionine  (cytosol)
   Genes: PAS_chr2-1_0752

16. cystathionine b-lyase, EC 4.4.1.8
   H2O + l-cystathionine → ammonium + l-homocysteine + pyruvate  (cytosol)
   Genes: PAS_chr3_0119

17. 2-keto-4-methylthiobutyrate transamination, EC 2.6.1.5, 2.6.1.57
   l-glutamate + 2-keto-4-methylthiobutyrate → 2-oxoglutarate + l-methionine  (cytosol)
   Genes: PAS_chr1-4_0608 or PAS_chr4_0147

Subsystem: Methionine Metabolism